Pentose phosphate pathway in Listeria monocytogenes ATCC 19117
Subsystem of Listeria monocytogenes ATCC 19117 (complicatedZ/CGP), a genome-scale metabolic model of Listeria monocytogenes ATCC 19117. It holds 21 reactions and 44 genes.

reaction | equation | compartment | EC | gene rule | PMID
G6PBDH: beta-D-Glucose-6-phosphateNADP+ 1-oxoreductase | beta-D-glucose 6-phosphate + NADP+ ⇌ 6-phospho-D-glucono-1,5-lactone + H+ + NADPH | cytosol | 1.1.1.49 | 882095.3.1996_46.peg | -
PGL: 6-Phosphogluconolactonase | 6-phospho-D-glucono-1,5-lactone + H2O → 6-Phospho-D-gluconate + H+ | cytosol | 3.1.1.31 | 882095.3.596_32.peg | -
GND: Phosphogluconate Dehydrogenase | 6-Phospho-D-gluconate + NADP+ → CO2 + NADPH + D-ribulose 5-phosphate(2-) | cytosol | 1.1.1.351, 1.1.1.44 | 882095.3.1396_18.peg | -
RPE: Ribulose 5-Phosphate 3-Epimerase | D-ribulose 5-phosphate(2-) ⇌ D-xylulose 5-phosphate(2-) | cytosol | 5.1.3.1 | WP_003724969.1 or WP_003725716.1 or WP_003725651.1 or ATE45_RS05145 or WP_014929031.1 or WP_003724971.1 or ATE45_RS01455 or WP_003726807.1 or ATE45_RS05175 or ATE45_RS01445 or ATE45_RS11750 | -
TDPGAT: D-xylulose-5-phosphate:thiamin diphosphate glycolaldehydetransferase | H+ + Thiamine diphosphate + D-xylulose 5-phosphate(2-) ⇌ alpha,beta-Dihydroxyethyl-ThDP + Glyceraldehyde 3-phosphate | cytosol | - | WP_003726252.1 | -
DRPAr: 2-Deoxy-D-ribose-5-phosphate acetaldehyde-lyase | 2-deoxy-D-ribose 5-phosphate(2-) ⇌ Acetaldehyde + Glyceraldehyde 3-phosphate | cytosol | 4.1.2.4 | ATE45_RS12610 | -
TALA: Transaldolase | Glyceraldehyde 3-phosphate + Sedoheptulose 7-phosphate ⇌ D-Erythrose 4-phosphate + D-Fructose 6-phosphate | cytosol | 2.2.1.2 | 882095.3.2758_41.peg or 882095.3.372_41.peg or 882095.3.537_41.peg or 882095.3.682_41.peg | -
FBA3: Sedoheptulose 1,7-bisphosphate D-glyceraldehyde-3-phosphate-lyase | Sedoheptulose 1,7-bisphosphate ⇌ Dihydroxyacetone phosphate + D-Erythrose 4-phosphate | cytosol | 4.1.2.13 | ATE45_RS00900 | -
TKT2: Transketolase | D-Erythrose 4-phosphate + D-xylulose 5-phosphate(2-) ⇌ D-Fructose 6-phosphate + Glyceraldehyde 3-phosphate | cytosol | 2.2.1.1 | 882095.3.1064_44.peg or 882095.3.1065_43.peg or 882095.3.1324_42.peg or 882095.3.2675_42.peg or 882095.3.371_42.peg | -
TKT1: Transketolase | alpha-D-Ribose 5-phosphate + D-xylulose 5-phosphate(2-) ⇌ Glyceraldehyde 3-phosphate + Sedoheptulose 7-phosphate | cytosol | 2.2.1.1 | 882095.3.1064_44.peg or 882095.3.1065_43.peg or 882095.3.1324_42.peg or 882095.3.2675_42.peg or 882095.3.371_42.peg | -
PFK_3: ATPSedoheptulose 7-phosphate 1-phosphotransferase | ATP + Sedoheptulose 7-phosphate → ADP + H+ + Sedoheptulose 1,7-bisphosphate | cytosol | 2.7.1.11 | ATE45_RS10375 or ATE45_RS11170 | -
RPI: Ribose-5-Phosphate Isomerase | alpha-D-Ribose 5-phosphate ⇌ D-ribulose 5-phosphate(2-) | cytosol | 5.3.1.6 | 882095.3.1006_39.peg or 882095.3.2677_40.peg or 882095.3.2689_40.peg or 882095.3.535_40.peg | -
GND2: phosphogluconate dehydrogenase, NAD-dependent | 6-Phospho-D-gluconate + NAD+ → CO2 + NADH + D-ribulose 5-phosphate(2-) | cytosol | - | ATE45_RS09395 | -
G6PDH2: glucose 6-phosphate dehydrogenase | D-Glucose 6-phosphate + NADP+ → 6-phospho-D-glucono-1,5-lactone + H+ + NADPH | cytosol | - | 882095.3.1996_46.peg | -
GNK: gluconokinase | ATP + D-gluconate → 6-Phospho-D-gluconate + ADP + H+ | cytosol | 2.7.1.12 | ATE45_RS01720 or ATE45_RS01720 | -
HMR_9800: ATP:Sedoheptulose 1-Phosphotransferase | Sedoheptulose + ATP ⇌ Sedoheptulose 1-phosphate + ADP + H+ | cytosol | 2.7.1.3 | ATE45_RS07235 | -
PPM: Phosphopentomutase | alpha-D-Ribose 1-phosphate ⇌ alpha-D-Ribose 5-phosphate | cytosol | 5.4.2.-, 5.4.2.2, 5.4.2.7 | (ATE45_RS12440 or WP_003725942.1) or (WP_003727588.1 or ATE45_RS02315) | -
PRPPS: Phosphoribosylpyrophosphate Synthetase | ATP + alpha-D-Ribose 5-phosphate ⇌ AMP + H+ + 5-Phospho-alpha-D-ribose 1-diphosphate | cytosol | 2.7.6.1 | ATE45_RS05195 or ATE45_RS03495 | -
RBK_D: D-Ribulokinase | ATP + D-ribulose → ADP + H+ + D-ribulose 5-phosphate(2-) | cytosol | 2.7.1.47 | ATE45_RS04185 or WP_003741399.1 | -
XYLTD_Dr: Xylitol Dehydrogenase (D-Xyulose-Forming) | NAD+ + xylitol ⇌ H+ + NADH + D-xylulose | cytosol | 1.1.1.9 | ATE45_RS08025 | -
r0570: 2-Deoxy-D-Ribose 1-Phosphate 1, 5-Phosphomutase Ec:5.4.2.7 | 2-Deoxy-D-ribose 1-phosphate ⇌ 2-deoxy-D-ribose 5-phosphate(2-) | cytosol | 5.4.2.7 | WP_003725942.1 or ATE45_RS12440 | -

Genes: ATE45_RS12610, ATE45_RS00900, 882095.3.1996_46.peg, 882095.3.1396_18.peg, ATE45_RS09395, ATE45_RS01720, ATE45_RS07235, ATE45_RS10375, ATE45_RS11170, 882095.3.596_32.peg, ATE45_RS12440, WP_003725942.1, WP_003727588.1, ATE45_RS02315, ATE45_RS05195, ATE45_RS03495, ATE45_RS04185, WP_003741399.1, WP_003724969.1, WP_003725716.1, WP_003725651.1, ATE45_RS05145, WP_014929031.1, WP_003724971.1, ATE45_RS01455, WP_003726807.1, ATE45_RS05175, ATE45_RS01445, ATE45_RS11750, 882095.3.1006_39.peg, 882095.3.2677_40.peg, 882095.3.2689_40.peg, 882095.3.535_40.peg, 882095.3.2758_41.peg, 882095.3.372_41.peg, 882095.3.537_41.peg, 882095.3.682_41.peg, WP_003726252.1, 882095.3.1064_44.peg, 882095.3.1065_43.peg, 882095.3.1324_42.peg, 882095.3.2675_42.peg, 882095.3.371_42.peg, ATE45_RS08025